One subsystem of Cecum.out.p_ctg.gfa.seq.fa.len.circular.fa.045 (ParkinsonLab/ChickenGIT_modeling), a genome-scale metabolic model of an organism or community that the file does not name: 3 reactions and 1 gene.

1. Deoxyguanosine:orthophosphate ribosyltransferase, EC 2.4.2.2, 2.4.2.4
   Phosphate + Deoxyguanosine ⇌ deoxyribose-1-phosphate + Guanine  (cytosol)
   Genes: Cecum_out_p_ctg_gfa_seq_fa_len_circular__1602709_1603887

2. deoxyuridine:orthophosphate 2-deoxy-D-ribosyltransferase, EC 2.4.2.2, 2.4.2.4
   Phosphate + Deoxyuridine ⇌ Uracil + deoxyribose-1-phosphate  (cytosol)
   Genes: Cecum_out_p_ctg_gfa_seq_fa_len_circular__1602709_1603887

3. Deoxyinosine:orthophosphate ribosyltransferase, EC 2.4.2.2, 2.4.2.4
   Phosphate + Deoxyinosine ⇌ deoxyribose-1-phosphate + HYXN  (cytosol)
   Genes: Cecum_out_p_ctg_gfa_seq_fa_len_circular__1602709_1603887

Subsystem: xanthine and xanthosine salvage